EMBL GEMs Desulfovibrio desulfuricans subsp desulfuricans str ATCC 27774: genome-scale metabolic model of Desulfovibrio desulfuricans subsp desulfuricans str ATCC 27774
Built automatically with CarveMe from the RefSeq genome (Machado et al. 2018, PMID 30192979).

The model has 1364 reactions, 1007 metabolites and 572 genes. Metabolites by compartment: cytosol 685, periplasm 182, extracellular space 140.
The model file names no subsystems; reactions are grouped by the subsystem or pathway that their identifiers have in BiGG, VMH, KEGG or MetaCyc, so a group may be only a fragment of its pathway.

Subsystems (reactions, genes):
- Exchange and demand reactions: 141, 0
- Transport, Inner Membrane: 118, 54
- Cell Envelope Biosynthesis: 117, 38
- Cofactor and Prosthetic Group Biosynthesis: 112, 88
- Glycerophospholipid metabolism: 109, 12
- Nucleotide Salvage Pathway: 86, 42
- Transport, Outer Membrane Porin: 73, 2
- Transport: 60, 57
- Transport, extracellular: 37, 23
- Alternate Carbon Metabolism: 36, 45
- Membrane Lipid Metabolism: 33, 9
- Inorganic Ion Transport and Metabolism: 29, 22
- Arginine and proline metabolism: 27, 19
- Purine and Pyrimidine Biosynthesis: 22, 23
- Tyrosine, Tryptophan, and Phenylalanine Metabolism: 21, 26
- Transport, Outer Membrane: 18, 11
- Valine, leucine, and isoleucine metabolism: 16, 13
- Glycolysis / Gluconeogenesis: 16, 22
- Methionine Metabolism: 15, 9
- Oxidative Phosphorylation: 13, 12
- Murein Biosynthesis: 12, 7
- Murein Recycling: 11, 11
- Cysteine Metabolism: 10, 9
- Threonine and Lysine Metabolism: 10, 10
- Histidine metabolism: 10, 11
- Pentose phosphate pathway: 10, 6
- Citric Acid Cycle: 9, 7
- Alanine and Aspartate Metabolism: 9, 11
- Reactions with no subsystem: 9, 6
- Vitamins and Cofactor Biosynthesis: 9, 7
- Folate Metabolism: 9, 6
- Pyruvate metabolism: 8, 11
- Glycine and Serine Metabolism: 8, 10
- Amino Acid Metabolism: 8, 10
- Nitrogen metabolism: 7, 6
- Energy Metabolism: 6, 9
- Glutamate metabolism: 6, 7
- NAD Metabolism: 5, 3
- Nucleotide Metabolism: 4, 4
- TCA cycle: 4, 7
- Sulfur metabolism: 4, 1
- Anaplerotic Reactions: 4, 5
- Nucleotides and nucleic acids: 3, 1
- 4 hydroxyphenylacetate catabolism: 3, 0
- Riboflavin metabolism: 3, 2
- Pyrimidine metabolism: 3, 2
- Folate biosynthesis: 3, 1
- Fatty acid activation: 3, 2
- Membrane Metabolism: 3, 1
- Fatty Acid Metabolism: 3, 0
- Glycine, serine and threonine metabolism: 3, 3
- Glycine, serine, alanine, and threonine metabolism: 3, 2
- Glyoxylate Metabolism: 3, 2
- Glyoxylate and dicarboxylate metabolism: 3, 3
- Amino acids and related molecules: 3, 4
- PHAs Metabolism: 2, 0
- Tyrosine metabolism: 2, 0
- Nucleotides: 2, 2
- Purine synthesis: 2, 1
- Thiamine metabolism: 2, 1
- Tryptophan metabolism: 2, 2
- Other Amino Acid Metabolism: 2, 2
- Aromatic Compound degradation: 2, 0
- Putative Transporters: 2, 1
- Galactose metabolism: 2, 0
- Carbohydrates and related molecules: 2, 1
- Methylglyoxal Metabolism: 2, 1
- Nitrite metabolism: 2, 2
- Biomass and maintenance functions: 2, 2
- IMP Biosynthesis: 1, 1
- Ubiquinone Biosynthesis: 1, 1
- Alternate Carbon and Nitrogen source, Amines and Polyamines Metabolism: 1, 0
- Other function: 1, 1
- Purine metabolism: 1, 0
- UTP/CTP de novo Synthesis: 1, 0
- Fatty Acid Degradation: 1, 2
- Fructose and mannose metabolism: 1, 1
- Wood Ljungadhl Pathway: 1, 2
- Iron uptake and metabolism: 1, 0
- Photosynthesis: 1, 0
- One carbon pool by folate: 1, 1
- Glucan Metabolism: 1, 0
- Calvin cycle/Pentose phosphate pathway: 1, 0
- Butanoate metabolism: 1, 1
- Anaplerotic Pathway: 1, 3
- Inositol phosphate metabolism: 1, 0
- Other: 1, 0
- Nitrate Reduction Pathway: 1, 0
- Alanine, aspartate and glutamate metabolism: 1, 1
- Oxidoreduction of electron transfer metabolites: 1, 1
- SUCC transport: 1, 1
- Lipopolysaccharide biosynthesis: 1, 1
- Cofactor and Prosthetic Group Metabolism: 1, 2
- ATP-driven transport: 1, 10
- UREA CYCLE: 1, 0

Biomass reaction Biomass reaction: 0.000215957 10-Formyltetrahydrofolate + 0.497466 L-Alanine + 0.000215957 S-Adenosyl-L-methionine + 0.286451 L-Arginine + 0.233442 L-Asparagine + 0.233442 L-Aspartate + 52.4155 ATP + 0.00504062 Calcium + 0.00504062 Chloride + 0.000557809 Coenzyme A + 9.68419e-05 Co2+ + 0.129292 CTP + 0.000686609 Cu2+ + 0.0886878 L-Cysteine + 0.0253397 DATP + 0.0261638 DCTP + 0.0261638 DGTP + 0.0253397 DTTP + 0.000215957 Flavin adenine dinucleotide oxidized + 0.00650293 Fe2+ + 0.00756142 Fe3+ + 0.254849 L-Glutamine + 0.254849 L-Glutamate + 0.59329 Glycine + 0.208303 GTP + 47.0666 H2O + 0.0917461 L-Histidine + 0.281354 L-Isoleucine + 0.189029 Potassium + 0.436303 L-Leucine + 0.332324 L-Lysine + 0.148832 L-Methionine + 0.00840103 Magnesium + 0.000215957 5,10-Methylenetetrahydrofolate + 0.000669178 Mn2+ + 9.68419e-05 Menaquinol 8 + 0.00177318 Nicotinamide adenine dinucleotide + 0.000432883 Nicotinamide adenine dinucleotide phosphate + 0.179414 L-Phenylalanine + 0.214074 L-Proline + 0.000215957 Pyridoxal 5'-phosphate + 0.000215957 Riboflavin + 0.208977 L-Serine + 0.004201 Sulfate + 0.000215957 5,6,7,8-Tetrahydrofolate + 0.000215957 Thiamine diphosphate + 0.245675 L-Threonine + 0.0550478 L-Tryptophan + 0.133541 L-Tyrosine + 0.0968419 Undecaprenyl-diphospho-N-acetylmuramoyl-(N-acetylglucosamine)-L-ala-D-glu-meso-2,6-diaminopimeloyl-D-ala-D-ala + 0.139553 UTP + 0.409798 L-Valine + 0.000330231 Zinc => 52.2462 ADP + 52.2462 H+ + 52.242 Phosphate + 0.749462 Diphosphate